AGORA 1.03 Neisseria elongata subsp. glycolytica ATCC 29315: Propanoate metabolism
Organism: Neisseria elongata subsp. glycolytica ATCC 29315
9 reactions and 10 genes.

- 2-Hydroxybutyrate + NAD+ ⇌ 2-Oxobutanoate + H+ + NADH in the cytosol. 2-Hydroxybutyrate:NAD+ Oxidoreductase (EC 1.1.1.27), encoded by g.2182.peg.2492.
- 3-hydroxypropionate + NAD+ ⇌ H+ + 3-oxopropanoate + NADH in the cytosol. 3-Hydroxypropionate Dehydrogenase (EC 1.1.1.59), encoded by g.2182.peg.2147.
- CoA + 3-oxopropanoate + NADP+ ⇌ H+ + Malonyl-CoA + NADPH in the cytosol. 3-Oxopropanoate:NADP+ oxidoreductase (decarboxylating, CoA-acetylating), encoded by g.2182.peg.1051.
- Malonyl-CoA + pyruvate ⇌ Acetyl-CoA + Oxaloacetate in the cytosol. Malonyl CoA pyruvate carboxytransferase, encoded by g.2182.peg.2290.
- (S)-methylmalonyl-CoA(5-) + pyruvate ⇌ Oxaloacetate + Propanoyl-CoA in the cytosol. S 2 Methyl 3 oxopropanoyl CoA pyruvate carboxyltransferase, encoded by g.2182.peg.2290.
- phosphate + Propanoyl-CoA → CoA + Propanoyl phosphate in the cytosol. Phosphate acetyltransferase (EC 2.3.1.222, 2.3.1.8), encoded by g.2182.peg.359 or g.2182.peg.485.
- ADP + Propanoyl phosphate ⇌ ATP + propionate in the cytosol. Propionate kinase (EC 2.7.2.15), encoded by g.2182.peg.1041.
- acetoacetate + ATP + CoA → Acetoacetyl-CoA + AMP + Diphosphate in the cytosol. Acetoacetyl Coenzyme A:Acetate Coa-Transferase (EC 6.2.1.16), encoded by (g.2182.peg.1271 or g.2182.peg.2274) and unknown gene.
- H2O + (S)-methylmalonyl-CoA(5-) → Methylmalonate + CoA + H+ in the cytosol. (S)-Methylmalonyl-CoA hydrolase, encoded by g.2182.peg.1639.